One subsystem of blankName (saracardoso/Metabolic_Models), a genome-scale metabolic model of Homo sapiens: 45 reactions and 44 genes.

- [protein]-L-serine + UDP-xylose → H+ + UDP + Xyl-L-Ser-[protein] in the endoplasmic reticulum. MAR07200 (EC 2.4.2.26), encoded by XYLT2 or XYLT1.
- UDP-galactose + Xyl-L-Ser-[protein] → Gal-Xyl-L-Ser-[protein] + H+ + UDP in the Golgi apparatus. MAR07202 (EC 2.4.1.133), encoded by B4GALT7.
- Gal-Xyl-L-Ser-[protein] + UDP-galactose → Gal2-Xyl-L-Ser-[protein] + H+ + UDP in the Golgi apparatus. MAR07203 (EC 2.4.1.134), encoded by B3GALT6.
- Gal2-Xyl-L-Ser-[protein] + UDP-glucuronate → 3-beta-D-glucuronosyl-3-beta-D-galactosyl-4-beta-D-galactosyl-O-beta-D-xylosylprotein + H+ + UDP in the Golgi apparatus. MAR07205 (EC 2.4.1.135), encoded by B3GAT1 or B3GAT2 or B3GAT3.
- 3-beta-D-glucuronosyl-3-beta-D-galactosyl-4-beta-D-galactosyl-O-beta-D-xylosylprotein + UDP-N-acetyl-D-galactosamine → chondroitin sulfate precursor (GalNAc-GlcA-(Gal)2-Xyl-L-Ser (protein)) + H+ + UDP in the Golgi apparatus. MAR07206 (EC 2.4.1.174), encoded by CSGALNACT1 or CSGALNACT2.
- chondroitin sulfate precursor (GalNAc-GlcA-(Gal)2-Xyl-L-Ser (protein)) + 2 PAPS → chondroitin sulfate A (GalNAc4S-GlcA), B (IdoA2S-GalNAc4S), and E (GalNAc4,6diS-GlcA), precursor 1 + 2 H+ + 2 PAP in the Golgi apparatus. MAR07491 (EC 2.8.2.5, 2.8.2.35), encoded by CHST12 or CHST14 or CHST11 or CHST13.
- chondroitin sulfate A (GalNAc4S-GlcA), B (IdoA2S-GalNAc4S), and E (GalNAc4,6diS-GlcA), precursor 1 + 2 PAPS → chondroitin sulfate E (GalNAc4,6diS-GlcA), precursor 2 + 2 H+ + 2 PAP in the Golgi apparatus. MAR07492 (EC 2.8.2.17), encoded by CHST7. Closed in the default model.
- chondroitin sulfate E (GalNAc4,6diS-GlcA), precursor 2 + UDP-glucuronate → chondroitin sulfate E (GalNAc4,6diS-GlcA), precursor 3 + H+ + UDP in the Golgi apparatus. MAR07493 (EC 2.4.1.175, 2.4.1.226), encoded by CHPF2 or CHPF or CHSY1 or CHSY3. Closed in the default model.
- chondroitin sulfate E (GalNAc4,6diS-GlcA), precursor 3 + UDP-N-acetylglucosamine → chondroitin sulfate E (GalNAc4,6diS-GlcA), precursor 4 + H+ + UDP in the Golgi apparatus. MAR07494 (EC 2.4.1.226), encoded by CHPF or CHSY1 or CSGALNACT1 or CSGALNACT2 or CHSY3. Closed in the default model.
- chondroitin sulfate E (GalNAc4,6diS-GlcA), precursor 4 + PAPS → chondroitin sulfate E (GalNAc4,6diS-GlcA), precursor 5a + H+ + PAP in the Golgi apparatus. MAR07551, encoded by CHST12 or CHST14 or CHST11 or CHST13. Closed in the default model.
- chondroitin sulfate E (GalNAc4,6diS-GlcA), precursor 5a + PAPS → chondroitin sulfate E (GalNAc4,6diS-GlcA) proteoglycan + H+ + PAP in the Golgi apparatus. MAR07553 (EC 2.8.2.17), encoded by CHST7. Closed in the default model.
- chondroitin sulfate E (GalNAc4,6diS-GlcA), precursor 4 + PAPS → chondroitin sulfate E (GalNAc4,6diS-GlcA), precursor 5b + H+ + PAP in the Golgi apparatus. MAR07552 (EC 2.8.2.17, 2.8.2.33), encoded by CHST3 or CHST7 or CHST15. Closed in the default model.
- chondroitin sulfate E (GalNAc4,6diS-GlcA), precursor 5b + PAPS → chondroitin sulfate E (GalNAc4,6diS-GlcA) proteoglycan + H+ + PAP in the Golgi apparatus. MAR07554, no gene assigned. PMID 10956661. Closed in the default model.
- chondroitin sulfate A (GalNAc4S-GlcA), B (IdoA2S-GalNAc4S), and E (GalNAc4,6diS-GlcA), precursor 1 + UDP-glucuronate → chondroitin sulfate A (GalNAc4S-GlcA) and B (IdoA2S-GalNAc4S), precursor 2 + H+ + UDP in the Golgi apparatus. MAR07495 (EC 2.4.1.175, 2.4.1.226), encoded by CHPF2 or CHPF or CHSY1 or CHSY3.
- chondroitin sulfate A (GalNAc4S-GlcA) and B (IdoA2S-GalNAc4S), precursor 2 + UDP-N-acetylglucosamine → chondroitin sulfate A (GalNAc4S-GlcA) and B (IdoA2S-GalNAc4S), precursor 3 + H+ + UDP in the Golgi apparatus. MAR07496 (EC 2.4.1.226), encoded by CHPF or CHSY1 or CSGALNACT1 or CSGALNACT2 or CHSY3.
- chondroitin sulfate A (GalNAc4S-GlcA) and B (IdoA2S-GalNAc4S), precursor 3 → chondroitin sulfate B (IdoA2S-GalNAc4S), precursor 4 in the Golgi apparatus. MAR07497, no gene assigned. Closed in the default model.
- chondroitin sulfate B (IdoA2S-GalNAc4S), precursor 4 + PAPS → chondroitin sulfate B (IdoA2S-GalNAc4s), precursor 5 + H+ + PAP in the Golgi apparatus. MAR07509 (EC 2.8.2.5, 2.8.2.35), encoded by CHST12 or CHST14 or CHST11 or CHST13. Closed in the default model.
- chondroitin sulfate B (IdoA2S-GalNAc4s), precursor 5 + PAPS → chondroitin sulfate B - dermatan sulfate (IdoA2S-GalNAc4S) proteoglycan + H+ + PAP in the Golgi apparatus. MAR07510 (EC 5.1.3.19, 2.8.2.-), encoded by DSE or UST. Closed in the default model.
- chondroitin sulfate A (GalNAc4S-GlcA) and B (IdoA2S-GalNAc4S), precursor 3 + PAPS → chondroitin sulfate A (GalNAc4S-GlcA) proteoglycan + H+ + PAP in the Golgi apparatus. MAR07498, encoded by CHST12 or CHST14 or CHST11 or CHST13.
- chondroitin sulfate precursor (GalNAc-GlcA-(Gal)2-Xyl-L-Ser (protein)) + 2 PAPS → chondroitin sulfate C (GalNAc6S-GlcA) and D (GlcNAc6S-GlcA2S), precursor 1 + 2 H+ + 2 PAP in the Golgi apparatus. MAR07519 (EC 2.8.2.17, 2.8.2.33), encoded by CHST3 or CHST7 or CHST15. Closed in the default model.
- chondroitin sulfate C (GalNAc6S-GlcA) and D (GlcNAc6S-GlcA2S), precursor 1 + 2 PAPS → chondroitin sulfate E (GalNAc4,6diS-GlcA), precursor 2 + 2 H+ + 2 PAP in the Golgi apparatus. MAR07490, no gene assigned. Closed in the default model.
- chondroitin sulfate C (GalNAc6S-GlcA) and D (GlcNAc6S-GlcA2S), precursor 1 + UDP-glucuronate → chondroitin sulfate C (GalNAc6S-GlcA), precursor 2 + H+ + UDP in the Golgi apparatus. MAR07520 (EC 2.4.1.175, 2.4.1.226), encoded by CHPF2 or CHPF or CHSY1 or CHSY3. Closed in the default model.
- chondroitin sulfate C (GalNAc6S-GlcA), precursor 2 + UDP-N-acetylglucosamine → chondroitin sulfate C (GalNAc6S-GlcA), precursor 3 + H+ + UDP in the Golgi apparatus. MAR07521 (EC 2.4.1.226), encoded by CHPF or CHSY1 or CSGALNACT1 or CSGALNACT2 or CHSY3. Closed in the default model.
- chondroitin sulfate C (GalNAc6S-GlcA), precursor 3 + PAPS → chondroitin sulfate C (GalNAc6S-GlcA) proteoglycan + H+ + PAP in the Golgi apparatus. MAR07522 (EC 2.8.2.17, 2.8.2.33), encoded by CHST3 or CHST7 or CHST15. Closed in the default model.
- chondroitin sulfate C (GalNAc6S-GlcA) and D (GlcNAc6S-GlcA2S), precursor 1 + PAPS → chondroitin sulfate D (GlcNAc6S-GlcA2S) precursor 2 + H+ + PAP in the Golgi apparatus. MAR07534 (EC 2.8.2.-), encoded by UST. Closed in the default model.
- chondroitin sulfate D (GlcNAc6S-GlcA2S) precursor 2 + UDP-glucuronate → chondroitin sulfate D (GlcNAc6S-GlcA2S), precursor 3 + H+ + UDP in the Golgi apparatus. MAR07535 (EC 2.4.1.175, 2.4.1.226), encoded by CHPF2 or CHPF or CHSY1 or CHSY3. Closed in the default model.
- chondroitin sulfate D (GlcNAc6S-GlcA2S), precursor 3 + UDP-N-acetylglucosamine → chondroitin sulfate D (GlcNAc6S-GlcA2S), precursor 4 + H+ + UDP in the Golgi apparatus. MAR07536 (EC 2.4.1.226), encoded by CHPF or CHSY1 or CSGALNACT1 or CSGALNACT2 or CHSY3. Closed in the default model.
- chondroitin sulfate D (GlcNAc6S-GlcA2S), precursor 4 + PAPS → chondroitin sulfate D (GlcNAc6S-GlcA2S), precursor 5 + H+ + PAP in the Golgi apparatus. MAR07537 (EC 2.8.2.17, 2.8.2.33), encoded by CHST3 or CHST7 or CHST15. Closed in the default model.
- chondroitin sulfate D (GlcNAc6S-GlcA2S), precursor 5 + PAPS → chondroitin sulfate D (GlcNAc6S-GlcA2S) proteoglycan + H+ + PAP in the Golgi apparatus. MAR07538 (EC 2.8.2.-), encoded by UST. Closed in the default model.
- 3-beta-D-glucuronosyl-3-beta-D-galactosyl-4-beta-D-galactosyl-O-beta-D-xylosylprotein + UDP-N-acetylglucosamine → H+ + heparan sulfate, precursor 1 + UDP in the Golgi apparatus. MAR07207 (EC 2.4.1.223), encoded by EXTL3 or EXTL2.
- heparan sulfate, precursor 1 + UDP-glucuronate → H+ + heparan sulfate, precursor 2 + UDP in the Golgi apparatus. MAR07208 (EC 2.4.1.224, 2.4.1.225), encoded by EXT2 and EXT1.
- heparan sulfate, precursor 2 + UDP-N-acetylglucosamine → H+ + heparan sulfate, precursor 3 + UDP in the Golgi apparatus. MAR07209 (EC 2.4.1.223, 2.4.1.224, 2.4.1.225), encoded by (EXT2 and EXT1) or EXTL3 or EXTL1.
- heparan sulfate, precursor 3 + UDP-glucuronate → H+ + heparan sulfate, precursor 4 + UDP in the Golgi apparatus. MAR07210 (EC 2.4.1.224, 2.4.1.225), encoded by EXT2 and EXT1.
- heparan sulfate, precursor 4 + UDP-N-acetylglucosamine → H+ + heparan sulfate, precursor 5 + UDP in the Golgi apparatus. MAR07211 (EC 2.4.1.223, 2.4.1.224, 2.4.1.225), encoded by (EXT2 and EXT1) or EXTL3 or EXTL1.
- heparan sulfate, precursor 5 + UDP-glucuronate → H+ + heparan sulfate, precursor 6 + UDP in the Golgi apparatus. MAR07212 (EC 2.4.1.224, 2.4.1.225), encoded by EXT2 and EXT1.
- heparan sulfate, precursor 6 + UDP-N-acetylglucosamine → H+ + heparan sulfate, precursor 7 + UDP in the Golgi apparatus. MAR07213 (EC 2.4.1.223, 2.4.1.224, 2.4.1.225), encoded by (EXT2 and EXT1) or EXTL3 or EXTL1.
- heparan sulfate, precursor 7 + UDP-glucuronate → H+ + heparan sulfate, precursor 8 + UDP in the Golgi apparatus. MAR07214 (EC 2.4.1.224, 2.4.1.225), encoded by EXT2 and EXT1.
- heparan sulfate, precursor 8 + UDP-N-acetylglucosamine → H+ + heparan sulfate, precursor 9 + UDP in the Golgi apparatus. MAR07215 (EC 2.4.1.223, 2.4.1.224, 2.4.1.225), encoded by (EXT2 and EXT1) or EXTL3 or EXTL1.
- 4 H2O + heparan sulfate, precursor 9 + 4 PAPS → 4 acetate + 4 H+ + heparan sulfate, precursor 10 + 4 PAP in the Golgi apparatus. MAR07216 (EC 2.8.2.8), encoded by NDST1 or NDST4 or NDST3 or NDST2 or ENSG00000272916.
- heparan sulfate, precursor 10 → heparan sulfate, precursor 11 in the Golgi apparatus. MAR07217 (EC 5.1.3.17), encoded by GLCE.
- heparan sulfate, precursor 11 + 2 PAPS → 2 H+ + heparan sulfate, precursor 12 + 2 PAP in the Golgi apparatus. MAR07218 (EC 2.8.2.-), encoded by HS2ST1.
- heparan sulfate, precursor 12 + 3 PAPS → 3 H+ + heparan sulfate, precursor 13 + 3 PAP in the Golgi apparatus. MAR07219 (EC 2.8.2.-), encoded by HS6ST1 or HS6ST2 or HS6ST3.
- heparan sulfate, precursor 13 + PAPS → H+ + heparan sulfate, precursor 14 + PAP in the Golgi apparatus. MAR07220 (EC 2.8.2.23), encoded by HS3ST1 or HS3ST4 or HS3ST5.
- heparan sulfate, precursor 14 + PAPS → H+ + heparan sulfate, precursor 15 + PAP in the Golgi apparatus. MAR07221 (EC 2.8.2.23, 2.8.2.29), encoded by HS3ST2 or HS3ST4 or HS3ST5.
- heparan sulfate, precursor 15 + PAPS → H+ + heparan sulfate proteoglycan + PAP in the Golgi apparatus. MAR07222 (EC 2.8.2.23, 2.8.2.30), encoded by HS3ST1 or HS3ST3B1 or HS3ST3A1 or HS3ST6 or HS3ST4 or HS3ST5.

Subsystem: Chondroitin / heparan sulfate biosynthesis